2014_05_23_models_and_deads (marichards/methanococcus): Glycine, serine and threonine metabolism
Organism: an organism or community that the file does not name
17 reactions and 13 genes.
The model file names no subsystems; reactions are grouped by the subsystem or pathway that their identifiers have in BiGG, VMH, KEGG or MetaCyc, so a group may be only a fragment of its pathway.

reaction | equation | compartment | EC | gene rule | PMID
L-Homoserine:NADP+ oxidoreductase | NADP + L-Homoserine <-> H + NADPH + L-Aspartate4-semialdehyde | cytosol | 1.1.1.3 | mmp1702 | -
L-Homoserine:NAD+ oxidoreductase | NAD + L-Homoserine <-> H + NADH + L-Aspartate4-semialdehyde | cytosol | 1.1.1.3 | mmp1702 | -
3-Phospho-D-glycerate:NAD+ 2-oxidoreductase | NAD + 3-Phosphoglycerate <-> H + NADH + 3-Phosphonooxypyruvate | cytosol | 1.1.1.95 | mmp01588 or mmp0870 | -
3-Phosphoserine:2-oxoglutarate aminotransferase | 3-Phosphonooxypyruvate + L-Glutamate -> 2-Oxoglutarate + phosphoserine | cytosol | 2.6.1.52 | mmp0391 | -
L-O-Phosphoserine phosphohydrolase | H2O + phosphoserine -> H + Phosphate + L-Serine | cytosol | 3.1.3.3 | mmp0542 or mmp0541 | -
L-Serine hydro-lyase (adding indoleglycerol-phosphate) | L-Serine + Indoleglycerol_phosphate -> H2O + Glyceraldehyde3-phosphate + L-Tryptophan | cytosol | 4.2.1.20 | mmp1002 and mmp1003 | -
5,10-Methylenetetrahydrofolate:glycine hydroxymethyltransferase | L-Serine + Tetrahydrofolate -> H2O + Glycine + 5-10-Methylenetetrahydrofolate | cytosol | 2.1.2.1 | - | -
L-Serine hydro-lyase (adding homocysteine) | H2S + L-Serine -> H2O + L-Cysteine | cytosol | 4.2.1.22 | - | -
ATP:L-homoserine O-phosphotransferase | L-Homoserine + ATP <-> ADP + O-Phospho-L-homoserine | cytosol | 2.7.1.39 | mmp0295 | -
O-Phospho-L-homoserine phospho-lyase (adding water) | H2O + O-Phospho-L-homoserine -> H + L-Threonine + Phosphate | cytosol | 4.2.3.1, 4.2.99.2 | mmp0135 | -
L-threonine ammonia-lyase | L-Threonine -> NH3 + 2-Oxobutyrate | cytosol | 4.3.1.19 | - | -
L-Threonine:NAD+ oxidoreductase | L-Threonine + NAD -> H + NADH + L-2-Amino-acetoacetate | cytosol | 1.1.1.103 | - | -
Succinyl-CoA:glycine C-succinyl-transferase(decarboxylating) | CoA + L-2-Amino-acetoacetate -> Acetyl-CoA + Glycine | cytosol | 2.3.1.29 | mmp1574 | -
L-Threonine acetaldehyde-lyase | L-Threonine -> Glycine + Acetaldehyde | cytosol | 4.1.2.5 | - | -
ATP:L-aspartate 4-phosphotransferase | H + ATP + L-Aspartate <-> ADP + 4-Phospho-L-aspartate | cytosol | 2.7.2.4 | mmp1017 | -
L-Aspartate-4-semialdehyde:NADP+ oxidoreductase (phosphorylating) | NADPH + 4-Phospho-L-aspartate -> NADP + Phosphate + L-Aspartate4-semialdehyde | cytosol | 1.2.1.11 | mmp1391 | -
(R)-1-Aminopropan-2-ol:NAD+ oxidoreductase | NAD + 1-Aminopropan-2-ol -> H + NADH + Aminoacetone | cytosol | 1.1.1.75 | - | -

Genes: mmp1702, mmp01588, mmp0870, mmp0135, mmp1002, mmp1003, mmp0295, mmp1017, mmp1391, mmp0542, mmp0541, mmp0391, mmp1574